Glutathione metabolism in Ligilactobacillus salivarius
Subsystem of Lactobacillus salivarius strain KLW006 (Tjmoutinho/Lactobacillus), a genome-scale metabolic model of Ligilactobacillus salivarius. It holds 4 reactions and 5 genes.
The model file names no subsystems; reactions are grouped by the subsystem or pathway that their identifiers have in BiGG, VMH, KEGG or MetaCyc, so a group may be only a fragment of its pathway.

reaction | equation | compartment | EC | gene rule | PMID
L-cysteinylglycine dipeptidase | H2O + Cys-Gly <=> Glycine + L-Cysteine | cytosol | 3.4.11.1, 3.4.11.2, 3.4.11.23 | 1624__SBML_DOT`SBML_DOT__peg_._1020 or 1624__SBML_DOT`SBML_DOT__peg_._5 | -
L-Glutamate:L-cysteine gamma-ligase (ADP-forming) | ATP + L-Glutamate + L-Cysteine => ADP + Phosphate + H+ + gamma-Glutamylcysteine | cytosol | 6.3.2.2 | 1624__SBML_DOT`SBML_DOT__peg_._1319 | -
glutathione gamma-glutamylaminopeptidase | L-Glutamate + Cys-Gly => H2O + GSH | cytosol | 2.3.2.2, 3.4.19.13 | - | -
Thiosulfate:thiol sulfurtransferase | 2 GSH + H2S2O3 <=> H+ + Sulfite + Oxidized glutathione + H2S | cytosol | 2.8.1.3 | 1624__SBML_DOT`SBML_DOT__peg_._1656 or 1624__SBML_DOT`SBML_DOT__peg_._433 | -